palmitate biosynthesis II (type II fatty acid synthase) in an organism or community that the file does not name
Subsystem of Cobra5gb1_test_2_1_04_06 (yanfenfu/model_5G), a genome-scale metabolic model of an organism or community that the file does not name. It holds 28 reactions and 8 genes.

reaction | equation | compartment | EC | gene rule | PMID
3OAR40_1: 3-oxoacyl-[acyl-carrier-protein] reductase (n-C4:0) | H+ + NADPH + an acetoacetyl-[acp] => NADP+ + a (R)-3-hydroxybutanoyl-[acp] | cytoplasm | 1.1.1.100 | (METBU_RS0104935) or (METBU_RS0113640) or (METBU_RS0114580) | -
3HAD40_1: 3-hydroxyacyl-[acyl-carrier-protein] dehydratase (n-C4:0) | a (R)-3-hydroxybutanoyl-[acp] => H2O + a crotonyl-[acp] | cytoplasm | 4.2.1.59 | - | -
EAR40x_1: Enoyl-[acyl-carrier-protein] reductase (nadh) (n-C4:0) | H+ + NADH + a crotonyl-[acp] => NAD+ + a butyryl-[acp] | cytoplasm | 1.3.1.9 | METBU_RS0100175 | -
KAS: beta-ketoacyl synthase | H+ + a butyryl-[acp] + malonyl-CoA <=> CO2 + CoA + a 3-oxo-hexanoyl-[acp] | cytoplasm | 2.3.1.41 | (METBU_RS0104165) or (METBU_RS0105635) or (METBU_RS0113650) | -
3OAR60_1: 3-oxoacyl-[acyl-carrier-protein] reductase (n-C6:0) | H+ + NADPH + a 3-oxo-hexanoyl-[acp] => NADP+ + an (R)-3-hydroxyhexanoyl-[acp] | cytoplasm | 1.1.1.100 | (METBU_RS0104935) or (METBU_RS0113640) or (METBU_RS0114580) | -
3HAD60_1: 3-hydroxyacyl-[acyl-carrier-protein] dehydratase (n-C6:0) | an (R)-3-hydroxyhexanoyl-[acp] => H2O + a trans hex-2-enoyl-[acp] | cytoplasm | 4.2.1.59 | - | -
EAR60x_1: enoyl-[acyl-carrier-protein] reductase (nadh) (n-C6:0) | H+ + NADH + a trans hex-2-enoyl-[acp] => NAD+ + a hexanoyl-[acyl-carrier-protein] | cytoplasm | 1.3.1.9 | - | -
KAS_1: beta-ketoacyl synthase 1 | H+ + malonyl-CoA + a hexanoyl-[acyl-carrier-protein] <=> CO2 + CoA + a 3-oxo-octanoyl-[acp] | cytoplasm | 2.3.1.41 | (METBU_RS0104165) or (METBU_RS0105635) or (METBU_RS0113650) | -
3OAR80_1: 3-oxoacyl-[acyl-carrier-protein] reductase (n-C8:0) | H+ + NADPH + a 3-oxo-octanoyl-[acp] => NADP+ + a (R)-3-hydroxyoctanoyl-[acp] | cytoplasm | 1.1.1.100 | (METBU_RS0104935) or (METBU_RS0113640) or (METBU_RS0114580) | -
3HAD80_1: 3-hydroxyacyl-[acyl-carrier-protein] dehydratase (n-C8:0) | a (R)-3-hydroxyoctanoyl-[acp] => H2O + a trans oct-2-enoyl-[acp] | cytoplasm | 4.2.1.59 | - | -
EAR80x_1: enoyl-[acyl-carrier-protein] reductase (nadh) (n-C8:0) | H+ + NADH + a trans oct-2-enoyl-[acp] => NAD+ + an octanoyl-[acp] | cytoplasm | 1.3.1.9 | - | -
KAS_2: beta-ketoacyl synthase 2 | H+ + malonyl-CoA + an octanoyl-[acp] <=> CO2 + CoA + a 3-oxo-decanoyl-[acp] | cytoplasm | 2.3.1.41 | (METBU_RS0104165) or (METBU_RS0105635) or (METBU_RS0113650) | -
3OAR100_1: 3-oxoacyl-[acyl-carrier-protein] reductase (n-C10:0) | H+ + NADPH + a 3-oxo-decanoyl-[acp] => NADP+ + an (R)-3-hydroxydecanoyl-[acp] | cytoplasm | 1.1.1.100 | - | -
3HAD100_1: 3-hydroxyacyl-[acyl-carrier-protein] dehydratase (n-C10:0) | an (R)-3-hydroxydecanoyl-[acp] => H2O + a trans-delta2-decenoyl-[acp] | cytoplasm | 4.2.1.59 | - | -
EAR100x_1: enoyl-[acyl-carrier-protein] reductase (nadh) (n-C10:0) | H+ + NADH + a trans-delta2-decenoyl-[acp] => NAD+ + a decanoyl-[acp] | cytoplasm | 1.3.1.9 | - | -
KAS_3: beta-ketoacyl synthase 3 | H+ + malonyl-CoA + a decanoyl-[acp] <=> CO2 + CoA + a 3-oxo-dodecanoyl-[acp] | cytoplasm | 2.3.1.41 | (METBU_RS0104165) or (METBU_RS0105635) or (METBU_RS0113650) | -
3OAR120: 3-oxoacyl-[acyl-carrier-protein] reductase (n-C12:0) | H+ + NADPH + a 3-oxo-dodecanoyl-[acp] => NADP+ + a (R)-3-hydroxydodecanoyl-[acp] | cytoplasm | 1.1.1.100 | - | -
3HAD120_1: 3-hydroxyacyl-[acyl-carrier-protein] dehydratase (n-C12:0) | a (R)-3-hydroxydodecanoyl-[acp] => H2O + a trans dodec-2-enoyl-[acp] | cytoplasm | 4.2.1.59 | METBU_RS0105640 | -
EAR120x: enoyl-[acyl-carrier-protein] reductase (nadh) (n-C12:0) | H+ + NADH + a trans dodec-2-enoyl-[acp] => NAD+ + a dodecanoyl-[acp] | cytoplasm | 1.3.1.9 | - | -
KAS_6: beta-ketoacyl synthase 6 | H+ + malonyl-CoA + a dodecanoyl-[acp] <=> CO2 + CoA + a 3-oxo-tetradecanoyl-[acp] | cytoplasm | 2.3.1.41 | (METBU_RS0104165) or (METBU_RS0105635) or (METBU_RS0113650) | -
3OAR140_1: 3-oxoacyl-[acyl-carrier-protein] reductase (n-C14:0) | H+ + NADPH + a 3-oxo-tetradecanoyl-[acp] => NADP+ + an (3R)-3-hydroxymyristoyl-[acp] | cytoplasm | 1.1.1.100 | - | -
3HAD140_1: 3-hydroxyacyl-[acyl-carrier-protein] dehydratase (n-C14:0) | an (3R)-3-hydroxymyristoyl-[acp] => H2O + a trans tetradec-2-enoyl-[acp] | cytoplasm | 4.2.1.59 | METBU_RS0105640 | -
EAR140x: enoyl-[acyl-carrier-protein] reductase (nadh) (n-C14:0) | H+ + NADH + a trans tetradec-2-enoyl-[acp] => NAD+ + a myristoyl-[acp] | cytoplasm | 1.3.1.9 | - | -
KAS_4: beta-ketoacyl synthase 4 | H+ + malonyl-CoA + a myristoyl-[acp] <=> CO2 + CoA + a 3-oxo-palmitoyl-[acp] | cytoplasm | 2.3.1.41 | (METBU_RS0104165) or (METBU_RS0105635) or (METBU_RS0113650) | -
3OAR160: 3-oxoacyl-[acyl-carrier-protein] reductase (n-C16:0) | H+ + NADPH + a 3-oxo-palmitoyl-[acp] => NADP+ + an (R)-3-hydroxypalmitoyl-[acp] | cytoplasm | 1.1.1.100 | - | -
3HAD160_1: 3-hydroxyacyl-[acyl-carrier-protein] dehydratase (n-C16:0) | an (R)-3-hydroxypalmitoyl-[acp] => H2O + a trans hexadecenoyl-[acp] | cytoplasm | 4.2.1.59 | METBU_RS0105640 | -
EAR160x_1: enoyl-[acyl-carrier-protein] reductase (nadh) (n-C16:0) | H+ + NADH + a trans hexadecenoyl-[acp] => NAD+ + a palmitoyl-[acp] | cytoplasm | 1.3.1.9 | - | -
FA160ACPHi: fatty-acyl-acp hydrolase (n-C16:0) | AMP + diphosphate + a palmitoyl-[acp] => ATP + a holo-[acyl-carrier protein] + palmitate | cytoplasm | 3.1.2.14 | - | -

Genes: METBU_RS0104935, METBU_RS0113640, METBU_RS0114580, METBU_RS0100175, METBU_RS0104165, METBU_RS0105635, METBU_RS0113650, METBU_RS0105640